2702.331 (emmamglass/bacterialvaginosis_interactions), a genome-scale metabolic model of Gardnerella vaginalis: subsystems with one or two reactions
The model file names no subsystems; reactions are grouped by the subsystem or pathway that their identifiers have in BiGG, VMH, KEGG or MetaCyc, so a group may be only a fragment of its pathway.
Identifiers like gvh:HMPREF9231_1345 are KEGG genes, often of other species, which seem to stand in for this genome's matching genes.

1. Glu-Trna(Gln):L-Glutamine Amido-Ligase(Adp-Forming), EC 6.3.5.7
   L-Glutamine + Glu-tRNA(Gln) + H2O + ATP ⇌ L-Glutamate + Gln-tRNA(Gln) + ADP + Phosphate + H+  (cytosol)
   Genes: gvh:HMPREF9231_1345 or gvg:HMPREF0421_20064 or gvg:HMPREF0421_20065 or nac:AQV86_03005
2. Asp-tRNA(Asn):L-glutamine amido-ligase (ADP-forming), EC 6.3.5.6
   Asn-tRNA(Asn) + ADP + Phosphate + L-Glutamate + 2 H+ ⇌ Asp-tRNA(Asn) + H2O + ATP + L-Glutamine  (cytosol)
   Genes: gvh:HMPREF9231_1345 or gvg:HMPREF0421_20064 or gvg:HMPREF0421_20065 or nac:AQV86_03005
Subsystem: Aminoacyl-tRNA biosynthesis

1. ALAR, EC 5.1.1.1
   L-Alanine ⇌ D-Alanine  (cytosol)
   Genes: coa:DR71_1499 or rrs:RoseRS_2559 or gvg:HMPREF0421_20911
2. ALAALAr, EC 6.3.2.4
   ATP + 2 D-Alanine → Ala-Ala + ADP + Phosphate + H+  (cytosol)
   Genes: gvh:HMPREF9231_1243
Subsystem: D-Alanine metabolism

1. Acrylamidase, EC 3.5.1.4
   Acrylamide + H2O → Acrylate + NH3  (cytosol)
   Genes: lagg:B0E33_10030 or vei:Veis_0353
Subsystem: Styrene degradation

1. Indole Acetamide Hydrolase, EC 3.5.1.4
   Indole-3-acetamide + H2O → Indoleacetate + NH3  (cytosol)
   Genes: lagg:B0E33_10030 or vei:Veis_0353
2. Acetyl-CoA:aralkylamine N-acetyltransferase, EC 2.3.1.87
   Serotonin + Acetyl-CoA → N-Acetylserotonin + CoA + H+  (cytosol)
   Genes: sff:FOB90_08355
Subsystem: Tryptophan metabolism

1. 3-Ketolactose Hydrolase, EC 3.2.1.23
   3-Ketolactose + H2O ⇌ beta-D-Glucose + 3-Keto-beta-D-galactose  (cytosol)
   Genes: nao:Y958_30200 or tit:Thit_0052 or gvh:HMPREF9231_1385 or bbp:BBPR_0482 or alus:STSP2_02529 or lrs:PX52LOC_03356
Subsystem: lactose degradation II

1. (R)-Prunasin beta-D-glucohydrolase, EC 3.2.1.118
   H2O + (R)-Prunasin ⇌ Mandelonitrile + ALPHA-D-GLUCOSE  (cytosol)
   Genes: noa:BKM31_32915 or now:GBF35_11770
2. amygdalin beta-glucosidase, EC 3.2.1.117
   (R)-Prunasin + ALPHA-D-GLUCOSE ⇌ (R)-Amygdalin + H2O  (cytosol)
   Genes: noa:BKM31_32915 or now:GBF35_11770
Subsystem: Cyanoamino acid metabolism

1. Beta-D-Glucosyl-2-Coumarinate Glucohydrolase, EC 3.2.1.21
   beta-D-Glucosyl-2-coumarinate + H2O ⇌ 2-Coumarinate + beta-D-Glucose  (cytosol)
   Genes: noa:BKM31_32915 or now:GBF35_11770
Subsystem: Phenylpropanoid biosynthesis

1. 5-Amino-2-oxopentanoate:2-oxoglutarate aminotransferase, EC 2.6.1.9
   imidazole acetol-phosphate + L-Glutamate ⇌ L-histidinol-phosphate + 2-Oxoglutarate  (cytosol)
   Genes: gvh:HMPREF9231_0222
Subsystem: Histidine metabolism

1. Acetyl-Coa C-Acyltransferase, Putative / 3-Ketoacyl-Coa Thiolase, Putative, EC 2.3.1.9
   2 Acetyl-CoA ⇌ Acetoacetyl-CoA + CoA  (cytosol)
   Genes: gvg:HMPREF0421_21107
2. primary_alcohol:NAD+ oxidoreductase, EC 1.1.1.1, 1.1.1.71
   1-Alcohol + NAD ⇌ RCHO + NADH + H+  (cytosol)
   Genes: gvh:HMPREF9231_0240 or gvg:HMPREF0421_20841
Subsystem: Fatty Acid Degradation

1. Acetyl-Coa C-Acyltransferase, Putative / 3-Ketoacyl-Coa Thiolase, Putative, EC 2.3.1.16, 2.3.1.9
   Butyryl-CoA + Acetyl-CoA ⇌ 3-Oxohexanoyl-CoA + CoA  (cytosol)
   Genes: gvg:HMPREF0421_21107
2. Palmitoyl-Coa Deacylase, EC 3.1.2.2, 3.1.2.22
   H2O + Palmitoyl-CoA → CoA + H+ + Palmitate  (cytosol)
   Genes: sper:EW093_07135
Subsystem: Fatty acid elongation

1. O3-Acetyl-L-serine acetate-lyase (adding hydrogen sulfide), EC 2.5.1.47
   Selenide + O-Acetyl-L-serine ⇌ Selenocysteine + Acetate  (cytosol)
   Genes: pfla:Pflav_073950 or gvg:HMPREF0421_21031
Subsystem: superpathway of seleno-compound metabolism

1. ATP:molybdopterin adenylyltransferase, EC 2.7.7.75
   Molybdopterin + ATP ⇌ 5'-O-{[({[(5aR,8R,9aR)-2-amino-4-oxo-6-sulfanyl-7-sulfido-3,5,5a,8,9a,10-hexahydro-4H-pyrano[3,2-g]pteridin-8-yl]methoxy}phosphinato)oxy]phosphinato}adenosine + PPi  (cytosol)
   Genes: bbay:A4V04_07180
2. Adenylyl-Molybdopterin:Molybdate Molybdate Transferase (Amp-Forming), EC 2.10.1.1
   Molybdate + 5'-O-{[({[(5aR,8R,9aR)-2-amino-4-oxo-6-sulfanyl-7-sulfido-3,5,5a,8,9a,10-hexahydro-4H-pyrano[3,2-g]pteridin-8-yl]methoxy}phosphinato)oxy]phosphinato}adenosine + H+ ⇌ Mo-molybdopterin + H2O + AMP  (cytosol)
   Genes: iva:Isova_2221 or lxl:KDY119_02433 or aai:AARI_04680
Subsystem: molybdenum cofactor biosynthesis

1. N-Acetyl-D-galactosaminyl-(N-acetylneuraminyl)-D-galactosyl-D- glucosylceramide N-acetylhexosaminohydrolase, EC 3.2.1.52
   GM2 + H2O ⇌ N-Acetyl-beta-D-galactosamine + GM3  (cytosol)
   Genes: vig:BKP57_05100 or acel:acsn021_26320 or gdj:Gdia_1396 or air:NCTC12972_01135
Subsystem: Glycosphingolipid biosynthesis - ganglio series

1. 4-Hydroxybutanoate:NAD+ oxidoreductase, EC 1.1.1.61, 1.2.1.16
   4-Oxobutanoate + NADH + H+ ⇌ 4-Hydroxybutanoate + NAD  (cytosol)
   Genes: gvg:HMPREF0421_21009
2. butanal dehydrogenase, EC 1.2.1.10, 1.2.1.57, 1.2.1.87
   Butanal + NAD + CoA ⇌ NADH + H+ + Butyryl-CoA  (cytosol)
   Genes: gvh:HMPREF9231_0240
Subsystem: Butanoate metabolism

1. (2S)-2-Amino-4-Deoxychorismate:L-Glutamate Aminotransferase, EC 2.6.1.86
   L-Glutamine + Chorismate ⇌ 2-amino-2-deoxyisochorismic acid + L-Glutamate  (cytosol)
   Genes: mste:MSTE_00260
Subsystem: phenazine-1-carboxylate biosynthesis

1. Fumarate Hydratase, EC 4.2.1.2
   L-Malate ⇌ H2O + Fumarate  (cytosol)
   Genes: ccv:CCV52592_0433
2. Complex_II, EC 1.3.5.1
   Succinate + Q ⇌ QH2 + Fumarate  (cytosol)
   Genes: gvg:HMPREF0421_20564 or gvh:HMPREF9231_0611
Subsystem: Citrate cycle (TCA cycle)

1. 1D-myo-Inositol 1-phosphate phosphohydrolase, EC 3.1.3.25
   Inositol 1-phosphate + H2O → L-Inositol + Phosphate  (cytosol)
   Genes: gvg:HMPREF0421_20796
2. 1D-myo-Inositol 4-phosphate phosphohydrolase, EC 3.1.3.25
   Inositol 4-phosphate + H2O → Phosphate + L-Inositol  (cytosol)
   Genes: gvg:HMPREF0421_20796
Subsystem: Inositol phosphate metabolism

1. D-Ribose Pyranase, EC 5.-.-.-, 5.4.99.-, 5.4.99.62
   Ribose ⇌ beta-D-Ribofuranose  (cytosol)
   Genes: gvg:HMPREF0421_20201
Subsystem: ribose phosphorylation

1. rxn07486, EC 2.7.1.69
   L-Ascorbate + Protein N-pros-phosphohistidine ⇌ L-Ascorbate 6-phosphate + Protein histidine  (cytosol)
   Genes: gvh:HMPREF9231_0676
Subsystem: Ascorbate and aldarate metabolism

1. Estrone 3-sulfate sulfohydrolase, EC 3.1.6.1, 3.1.6.2
   Estrone 3-sulfate + H2O → Estrone + Sulfate + H+  (cytosol)
   Genes: vir:X953_15095
Subsystem: Steroid hormone biosynthesis

1. cis-3-Chloro-2-propene-1-ol:NAD+ oxidoreductase, EC 1.1.1.1
   cis-3-Chloro-2-propene-1-ol + NAD ⇌ cis-3-Chloroallyl aldehyde + NADH + H+  (cytosol)
   Genes: gvh:HMPREF9231_0240 or gvg:HMPREF0421_20841
2. Reduced Ferredoxin:Acetylene Oxidoreductase (Atp-Hydrolysing), EC 1.18.6.1
   Ethyne + H2O + ATP + H+ + Reducedferredoxin ⇌ Ethylene + ADP + Phosphate + Oxidizedferredoxin  (cytosol)
   Genes: cyp:PCC8801_1785
Subsystem: Chloroalkane and chloroalkene degradation

1. Alcohol:Nad+ Oxidoreductase, EC 1.1.1.1
   (2-Naphthyl)methanol + NAD ⇌ 2-Naphthaldehyde + NADH + H+  (cytosol)
   Genes: gvh:HMPREF9231_0240 or gvg:HMPREF0421_20841
2. 1-Hydroxymethylnaphthalene:Nad+ Oxidoreductase, EC 1.1.1.1
   1-Naphthalenemethanol + NAD ⇌ 1-Naphthaldehyde + NADH + H+  (cytosol)
   Genes: gvh:HMPREF9231_0240 or gvg:HMPREF0421_20841
Subsystem: Naphthalene degradation

1. FMN reductase, EC 1.5.1.-, 1.5.1.29, 1.5.1.38
   FMN + NADPH + H+ ⇌ FMNH2 + NADP  (cytosol)
   Genes: gvg:HMPREF0421_20229
Subsystem: Butirosin and neomycin biosynthesis

1. Cytosol Aminopeptidase, EC 3.4.11.1, 3.4.11.2, 3.4.11.23
   R-S-Cysteinylglycine + H2O ⇌ R-S-Alanine + Glycine  (cytosol)
   Genes: gvg:HMPREF0421_21190
2. L-cysteinylglycine dipeptidase, EC 3.4.11.1, 3.4.11.2, 3.4.11.23
   Cys-Gly + H2O ⇌ Glycine + L-Cysteine  (cytosol)
   Genes: gvg:HMPREF0421_21190
Subsystem: Glutathione metabolism

1. Udp-N-Acetyl-D-Glucosamine:Undecaprenyl-Phosphate N-Acetyl-D-Glucosamine Phosphotransferase, EC 2.7.8.33
   UDP-N-acetylglucosamine + Undecaprenylphosphate ⇌ Undecaprenyl diphospho N-acetyl-glucosamine + UMP  (cytosol)
   Genes: gvg:HMPREF0421_20944
Subsystem: enterobacterial common antigen biosynthesis

1. Hydroxymethylglutaryl Coa Synthase, Mitochondrial, EC 2.3.3.10, 4.1.3.5
   H2O + Acetyl-CoA + Acetoacetyl-CoA → HMG-CoA + CoA + H+  (cytosol)
   Genes: gvg:HMPREF0421_21109
Subsystem: Synthesis and degradation of ketone bodies

1. 1-deoxy-1-imino-D-erythrose 4-phosphate synthase, EC 2.2.1.1
   Aminofructose 6-phosphate + ribose-5-phosphate ⇌ Iminoerythrose 4-phosphate + Sedoheptulose7-phosphate  (cytosol)
   Genes: gva:HMPREF0424_0902 or apv:Apar_0129
Subsystem: Biosynthesis of ansamycins

1. Retinol Dehydrogenase, EC 1.1.1.1, 1.1.1.105
   Retinol + NAD ⇌ Retinal + NADH + H+  (cytosol)
   Genes: gvg:HMPREF0421_20841
Subsystem: Retinol metabolism

1. Carbonic acid hydro-lyase, EC 4.2.1.1
   H+ + H2CO3 ⇌ H2O + CO2  (cytosol)
   Genes: gvg:HMPREF0421_20156
Subsystem: cyanate degradation

1. 4-isopropenyl-7-methyloxepan-2-one lactonohydrolase, EC 3.1.1.83
   (4S,7R)-4-Isopropenyl-7-methyl-2-oxo-oxepanone + H2O → (3S)-6-Hydroxy-3-isopropenyl-heptanoate + H+  (cytosol)
   Genes: lmoi:VV02_08280
Subsystem: Limonene and pinene degradation

1. epsilon-Caprolactone lactonohydrolase, EC 3.1.1.-, 3.1.1.17
   2-Oxepanone + H2O → 6-Hydroxyhexanoate + H+  (cytosol)
   Genes: lmoi:VV02_08280
Subsystem: Caprolactam degradation

1. S-Methyl-5'-Thioadenosine Amidohydrolase, EC 3.5.4.31
   H2O + H+ + 5-Methylthioadenosine ⇌ 5'-Deoxy-5'-methylthioinosine + NH3  (cytosol)
   Genes: ddl:Desdi_2652
Subsystem: S-methyl-5'-thioadenosine degradation III

1. Chloroacetic acid halidohydrolase, EC 3.8.1.2, 3.8.1.3
   Chloroacetic acid + H2O ⇌ Cl- + H+ + Glycolate  (cytosol)
   Genes: gvg:HMPREF0421_20683
Subsystem: Chlorocyclohexane and chlorobenzene degradation

1. Biotin:CoA ligase (AMP-forming), EC 6.2.1.11, 6.3.4.10, 6.3.4.11
   BIOT + ATP → Biotinyl-5-AMP + PPi  (cytosol)
   Genes: gvh:HMPREF9231_1192
2. Biotinyl-5'-AMP:apo-[carboxylase] ligase (AMP-forming), EC 6.3.4.10, 6.3.4.11, 6.3.4.15
   Apo-[carboxylase] + Biotinyl-5-AMP ⇌ AMP + 2 H+ + Holo-[carboxylase]  (cytosol)
   Genes: gvh:HMPREF9231_1192
Subsystem: Biotin metabolism

1. 4-amino-5-aminomethyl-2-methylpyrimidine aminohydrolase, EC 3.5.99.2
   NH3 + Toxopyrimidine → (4-amino-2-methylpyrimidin-5-yl)methanaminium + H2O + H+  (cytosol)
   Genes: gvh:HMPREF9231_0569
Subsystem: base-degraded thiamine salvage

1. alkanesulfonate, reduced-FMN:oxygen oxidoreductase, EC 1.14.14.5
   Alkanesulfonate + O2 + FMNH2 ⇌ H2O + FMN + Sulfite + RCHO  (cytosol)
   Genes: pam:PANA_1376
Subsystem: Sulfur metabolism

1. rxn42091_c
   L-Lysine + 2 N5-formyl-N5-hydroxy-L-ornithine + 11 ATP + L-Glutamate + L-Arginine + 2 L-Serine + L-Tyrosine + 2 L-Threonine + L-2,4-Diaminobutyrate ⇌ ferribactin + H2O + 11 PPi + 11 AMP + 22 H+  (cytosol)
2. RXN-11126
   2 N5-formyl-N5-hydroxy-L-ornithine + L-Glutamate + L-Lysine + L-Arginine + 2 L-Serine + L-Tyrosine + 2 L-Threonine + L-2,4-Diaminobutyrate ⇌ ferribactin + 12 H2O  (cytosol)
Subsystem: pyoverdine I biosynthesis

1. Udp-N-Acetyl-D-Mannosamine:N-Acetyl-Beta-D-Glucosaminyldiphosphoundecaprenol Beta-1,4-N-Acetylmannosaminyltransferase, EC 2.4.1.187
   UDP-N-acetyl-D-mannosamine + Undecaprenyl diphospho N-acetyl-glucosamine ⇌ N-Acetyl-beta-D-mannosaminyl-1,4-N-acetyl-D- glucosaminyldiphosphoundecaprenol + UDP  (cytosol)
Subsystem: poly(ribitol phosphate) wall teichoic acid biosynthesis I (B. subtilis)

1. rxn41427_c, EC 2.8.1.m
   2 Reduced-ferredoxins + 3 H+ + H2S + L-Aspartate4-semialdehyde ⇌ 2 Oxidized-ferredoxins + H2O + Homocysteine  (cytosol)
Subsystem: L-methionine biosynthesis IV (archaea)

1. 4,4'-Diapophytoene:Fad Oxidoreductase, EC 1.3.8.o
   3 FADH2 + 4,4'-Diaponeurosporene → Dehydrosqualene + 3 FAD  (cytosol)
2. 4,4'-Diapophytoene:Fad Oxidoreductase, EC 1.3.8.2
   Dehydrosqualene → 4,4'-Diaponeurosporene + 6 H+  (cytosol)
Subsystem: Carotenoid biosynthesis

1. rxn46555_c
   Cellotetraose + 3 H2O ⇌ 4 D-Glucose  (cytosol)
Subsystem: cellulose degradation I (cellulosome)

1. rxn42436_c, EC 2.6.1.77
   Pyruvate + Hypotaurine ⇌ 2-sulfinoacetaldehyde + L-Alanine  (cytosol)
2. rxn44232_c
   H2O + 2-sulfinoacetaldehyde ⇌ Acetaldehyde + Sulfite  (cytosol)
Subsystem: hypotaurine degradation

1. rxn46348_c, EC 1.3.1.101
   8 NAD(P)+ + (2S)-2,3-bis{[(3R,7R,11R)-3,7,11,15-tetramethylhexadecyl]oxy}propyl phosphate ⇌ 2,3-Bis-O-(geranylgeranyl)glycerol 1-phosphate + 8 NADH-P-OR-NOP + 8 H+  (cytosol)
2. rxn45744_c
   16 Oxidized-ferredoxins + (2S)-2,3-bis{[(3R,7R,11R)-3,7,11,15-tetramethylhexadecyl]oxy}propyl phosphate ⇌ 16 H+ + 2,3-Bis-O-(geranylgeranyl)glycerol 1-phosphate + 16 Reduced-ferredoxins  (cytosol)
Subsystem: archaetidylserine and archaetidylethanolamine biosynthesis

1. rxn11510, EC 2.7.1.-, 2.7.1.218
   fructoselysine + ATP ⇌ Fructoselysine 6-phosphate + ADP + H+  (cytosol)
Subsystem: fructoselysine and psicoselysine degradation

1. squalene synthase, EC 2.5.1.21
   2 Farnesyldiphosphate + NADH-P-OR-NOP ⇌ Supraene + 2 PPi + H+ + NAD(P)+  (cytosol)
Subsystem: superpathway of ergosterol biosynthesis I

1. SULFITE-REDUCTASE-FERREDOXIN-RXN, EC 1.8.7.1
   3 H2O + H2S + 6 Oxidized-ferredoxins ⇌ 6 H+ + Sulfite + 6 Reduced-ferredoxins  (cytosol)
Subsystem: assimilatory sulfate reduction II

1. Ubiquinol Oxidase, EC 1.10.3.-
   O2 [extracellular] + 4 H+ [extracellular] + 2 Ubiquinol-8 [extracellular] → 2 H2O [cytosol] + 4 H+ [cytosol] + 2 Ubiquinone-8 [cytosol]
Subsystem: pyruvate to cytochrome bo oxidase electron transfer

1. Anthranilate Hydroxylase, EC 1.14.12.1
   O2 + 3 H+ + Anthranilate + NADH-P-OR-NOP ⇌ CO2 + NH3 + Catechol + NAD(P)+  (cytosol)
Subsystem: indole-3-acetate degradation

1. D-glucose transport in via proton symport
   D-Glucose [extracellular] + H+ [extracellular] ⇌ D-Glucose [cytosol] + H+ [cytosol]
Subsystem: 1,3-propanediol biosynthesis (engineered)

1. RXN-9458.ce
   2 Fe2+ [extracellular] ⇌ 2 Fe2+ [cytosol]
Subsystem: iron reduction and absorption

1. bifurcating [FeFe] hydrogenase, EC 1.12.1.4
   NAD + 2 H2 + 2 Oxidized-ferredoxins ⇌ NADH + 3 H+ + 2 Reduced-ferredoxins  (cytosol)
Subsystem: hydrogen production I